One subsystem of Chemical_SBO_model_complete_after_complete_adding_reactions (manuelgloeckler/ncmw), a genome-scale metabolic model of an organism or community that the file does not name: 186 reactions and 105 genes (part 1 of 2).
The model file names no subsystems; reactions are grouped by the subsystem or pathway that their identifiers have in BiGG, VMH, KEGG or MetaCyc, so a group may be only a fragment of its pathway.

- 1,2-Diacyl-sn-glycerol (didodecanoyl, n-C12:0) [periplasm] => 1,2-Diacyl-sn-glycerol (didodecanoyl, n-C12:0) [cytosol]. 1,2 diacylglycerol transport via flipping (periplasm to cytoplasm, n-C12:0), no gene assigned.
- 1,2-Diacyl-sn-glycerol (ditetradecanoyl, n-C14:0) [periplasm] => 1,2-Diacyl-sn-glycerol (ditetradecanoyl, n-C14:0) [cytosol]. 1,2 diacylglycerol transport via flipping (periplasm to cytoplasm, n-C14:0), no gene assigned.
- 1,2-Diacyl-sn-glycerol (ditetradec-7-enoyl, n-C14:1) [periplasm] => 1,2-Diacyl-sn-glycerol (ditetradec-7-enoyl, n-C14:1) [cytosol]. 1,2 diacylglycerol transport via flipping (periplasm to cytoplasm, n-C14:1), no gene assigned.
- 1,2-Diacyl-sn-glycerol (dihexadecanoyl, n-C16:0) [periplasm] => 1,2-Diacyl-sn-glycerol (dihexadecanoyl, n-C16:0) [cytosol]. 1,2 diacylglycerol transport via flipping (periplasm to cytoplasm, n-C16:0), no gene assigned.
- 1,2-Diacyl-sn-glycerol (dihexadec-9-enoyl, n-C16:1) [periplasm] => 1,2-Diacyl-sn-glycerol (dihexadec-9-enoyl, n-C16:1) [cytosol]. 1,2 diacylglycerol transport via flipping (periplasm to cytoplasm, n-C16:1), no gene assigned.
- 1,2-Diacyl-sn-glycerol (dioctadecanoyl, n-C18:0) [periplasm] => 1,2-Diacyl-sn-glycerol (dioctadecanoyl, n-C18:0) [cytosol]. 1,2 diacylglycerol transport via flipping (periplasm to cytoplasm, n-C18:0), no gene assigned.
- 1,2-Diacyl-sn-glycerol (dioctadec-11-enoyl, n-C18:1) [periplasm] => 1,2-Diacyl-sn-glycerol (dioctadec-11-enoyl, n-C18:1) [cytosol]. 1,2 diacylglycerol transport via flipping (periplasm to cytoplasm, n-C18:1), no gene assigned.
- 2-Acyl-sn-glycero-3-phosphoethanolamine (n-C12:0) [periplasm] => 2-Acyl-sn-glycero-3-phosphoethanolamine (n-C12:0) [cytosol]. 2-Acyl-sn-glycero-3-phosphoethanolamine (n-C12:0) transporter via facilitated diffusion (periplasm), no gene assigned.
- 2-Acyl-sn-glycero-3-phosphoethanolamine (n-C14:0) [periplasm] => 2-Acyl-sn-glycero-3-phosphoethanolamine (n-C14:0) [cytosol]. 2-Acyl-sn-glycero-3-phosphoethanolamine (n-C14:0) transporter via facilitated diffusion (periplasm), no gene assigned.
- 2-Acyl-sn-glycero-3-phosphoethanolamine (n-C14:1) [periplasm] => 2-Acyl-sn-glycero-3-phosphoethanolamine (n-C14:1) [cytosol]. 2-Acyl-sn-glycero-3-phosphoethanolamine (n-C14:1) transporter via facilitated diffusion (periplasm), no gene assigned.
- 2-Acyl-sn-glycero-3-phosphoethanolamine (n-C16:0) [periplasm] => 2-Acyl-sn-glycero-3-phosphoethanolamine (n-C16:0) [cytosol]. 2-Acyl-sn-glycero-3-phosphoethanolamine (n-C16:0) transporter via facilitated diffusion (periplasm), no gene assigned.
- 2-Acyl-sn-glycero-3-phosphoethanolamine (n-C18:0) [periplasm] => 2-Acyl-sn-glycero-3-phosphoethanolamine (n-C18:0) [cytosol]. 2-Acyl-sn-glycero-3-phosphoethanolamine (n-C18:0) transporter via facilitated diffusion (periplasm), no gene assigned.
- 2-Acyl-sn-glycero-3-phosphoglycerol (n-C12:0) [periplasm] => 2-Acyl-sn-glycero-3-phosphoglycerol (n-C12:0) [cytosol]. 2-Acyl-sn-glycero-3-phosphoglycerol (n-C12:0) transporter via facilitated diffusion (periplasm), no gene assigned.
- 2-Acyl-sn-glycero-3-phosphoglycerol (n-C14:0) [periplasm] => 2-Acyl-sn-glycero-3-phosphoglycerol (n-C14:0) [cytosol]. 2-Acyl-sn-glycero-3-phosphoglycerol (n-C14:0) transporter via facilitated diffusion (periplasm), no gene assigned.
- 2-Acyl-sn-glycero-3-phosphoglycerol (n-C14:1) [periplasm] => 2-Acyl-sn-glycero-3-phosphoglycerol (n-C14:1) [cytosol]. 2-Acyl-sn-glycero-3-phosphoglycerol (n-C14:1) transporter via facilitated diffusion (periplasm), no gene assigned.
- 2-Acyl-sn-glycero-3-phosphoglycerol (n-C16:0) [periplasm] => 2-Acyl-sn-glycero-3-phosphoglycerol (n-C16:0) [cytosol]. 2-Acyl-sn-glycero-3-phosphoglycerol (n-C16:0) transporter via facilitated diffusion (periplasm), no gene assigned.
- 2-Acyl-sn-glycero-3-phosphoglycerol (n-C16:1) [periplasm] => 2-Acyl-sn-glycero-3-phosphoglycerol (n-C16:1) [cytosol]. 2-Acyl-sn-glycero-3-phosphoglycerol (n-C16:1) transporter via facilitated diffusion (periplasm), no gene assigned.
- 2-Acyl-sn-glycero-3-phosphoglycerol (n-C18:0) [periplasm] => 2-Acyl-sn-glycero-3-phosphoglycerol (n-C18:0) [cytosol]. 2-Acyl-sn-glycero-3-phosphoglycerol (n-C18:0) transporter via facilitated diffusion (periplasm), no gene assigned.
- 2-Acyl-sn-glycero-3-phosphoglycerol (n-C18:1) [periplasm] => 2-Acyl-sn-glycero-3-phosphoglycerol (n-C18:1) [cytosol]. 2-Acyl-sn-glycero-3-phosphoglycerol (n-C18:1) transporter via facilitated diffusion (periplasm), no gene assigned.
- 3-Hydroxypropanoate [cytosol] + H+ [cytosol] => 3-Hydroxypropanoate [periplasm] + H+ [periplasm]. 3-hydroxypropionate transport via proton symport (periplasm), no gene assigned.
- H+ [periplasm] + 3-Oxoadipate [periplasm] <=> H+ [cytosol] + 3-Oxoadipate [cytosol]. 3OXOADPt LPAREN pp RPAREN, no gene assigned.
- H+ [periplasm] + 4-Hydroxyphenylacetate [periplasm] => H+ [cytosol] + 4-Hydroxyphenylacetate [cytosol]. 4 hydroxyphenylacetate transport in via proton symport periplasm, encoded by NP_438587.1.
- Acetoacetate [periplasm] + H+ [periplasm] <=> Acetoacetate [cytosol] + H+ [cytosol]. Acetoacetate transport via proton symport  (periplasm), encoded by NP_438931.1.
- Acetaldehyde [periplasm] <=> Acetaldehyde [cytosol]. Acetaldehyde reversible transport (periplasm), spontaneous (no gene).
- Phosphoenolpyruvate [cytosol] + N-Acetyl-D-glucosamine [periplasm] => N-Acetyl-D-glucosamine 6-phosphate [cytosol] + Pyruvate [cytosol]. N-Acetyl-D-glucosamine transport via PEP:Pyr PTS  (periplasm), encoded by G_NP_439855_1 or (G_NP_439853_1 and NP_439855.1) or (G_NP_439854_1 and NP_439855.1) or (G_NP_439853_1 and NP_439854.1 and NP_439855.1).
- Phosphoenolpyruvate [cytosol] + N-Acetyl-D-mannosamine [periplasm] => N-Acetyl-D-mannosamine 6-phosphate [cytosol] + Pyruvate [cytosol]. N-acetyl-D-mannosamine transport via PTS  (periplasm), encoded by G_NP_439855_1 or (G_NP_439854_1 and NP_439855.1).
- Phosphoenolpyruvate [cytosol] + N-Acetylmuramate [periplasm] => N-acetylmuramate 6-phosphate [cytosol] + Pyruvate [cytosol]. N-acetylmuramate transport via PEP:Pyr PTS (periplasm), encoded by G_NP_439853_1 and NP_439854.1 and NP_439855.1.
- N-Acetylneuraminate [periplasm] + H+ [periplasm] => N-Acetylneuraminate [cytosol] + H+ [cytosol]. N-acetylneuraminate proton symport (periplasm), encoded by NP_439261.1.
- O-Acetyl-L-serine [cytosol] => O-Acetyl-L-serine [periplasm]. O-Acetyl-L-serine export via facilitated transport, encoded by NP_439039.1.
- Adenine [periplasm] + H+ [periplasm] <=> Adenine [cytosol] + H+ [cytosol]. Adenine transport via proton symport (reversible) (periplasm), encoded by NP_438297.1.
- ATP [cytosol] + H2O [cytosol] + L-Alanine [periplasm] => ADP [cytosol] + L-Alanine [cytosol] + H+ [cytosol] + Phosphate [cytosol]. L-alanine transport via ABC system (periplasm), encoded by NP_438418.1.
- ATP [cytosol] + H2O [cytosol] + D-Alanyl-D-alanine [periplasm] => ADP [cytosol] + D-Alanyl-D-alanine [cytosol] + H+ [cytosol] + Phosphate [cytosol]. D-alanyl-D-alanine (DalaDala) transport via ABC system (periplasm), encoded by G_NP_439781_1 or (G_NP_439013_1 and NP_439340.1 and NP_439341.1 and NP_439781.1) or (G_NP_439013_1 and NP_439340.1 and NP_439341.1 and NP_439342.1 and NP_439343.2).
- L-Arabinose [cytosol] + H+ [periplasm] => H+ [cytosol] + L-Arabinose [periplasm]. L-arabinose transport via proton antiport (periplasm), encoded by NP_438304.1.
- ATP [cytosol] + H2O [cytosol] + L-Arginine [periplasm] => ADP [cytosol] + L-Arginine [cytosol] + H+ [cytosol] + Phosphate [cytosol]. L-arginine transport via ABC system (periplasm) (EC 3.6.3.21), encoded by (G_NP_439333_1 and NP_439335.1 and NP_439336.1) or (G_NP_439333_1 and NP_439334.1 and NP_439335.1 and NP_439336.1).
- Phosphoenolpyruvate [cytosol] + L-Ascorbate [periplasm] => L-ascorbate-6-phosphate [cytosol] + Pyruvate [cytosol]. L-ascorbate transport via PEP:Pyr PTS (periplasm), encoded by G_NP_439854_1 and NP_439855.1.
- L-Aspartate [periplasm] + 3 H+ [periplasm] => L-Aspartate [cytosol] + 3 H+ [cytosol]. L-asparate transport via proton symport (3 H) (periplasm), encoded by NP_438905.1.
- Butyrate (n-C4:0) [periplasm] + H+ [periplasm] <=> Butyrate (n-C4:0) [cytosol] + H+ [cytosol]. Butyrate transport via proton symport, reversible (periplasm), encoded by NP_438931.1.
- ATP [cytosol] + H2O [cytosol] + Cys-Gly [periplasm] => ADP [cytosol] + Cys-Gly [cytosol] + H+ [cytosol] + Phosphate [cytosol]. L-Cysteinylglycine (Cys-Gly) transport via ABC system (periplasm), encoded by (G_NP_439013_1 and NP_439340.1 and NP_439341.1 and NP_439781.1) or (G_NP_439013_1 and NP_439340.1 and NP_439341.1 and NP_439342.1 and NP_439343.2).
- Choline [periplasm] + H+ [periplasm] => Choline [cytosol] + H+ [cytosol]. Choline transport via proton symport (periplasm), encoded by NP_439848.2.
- Phosphoenolpyruvate [cytosol] + N,N'-diacetylchitobiose [periplasm] => Diacetylchitobiose-6-phosphate [cytosol] + Pyruvate [cytosol]. Chitobiose transport via PEP:Pyr PTS (periplasm), encoded by NP_439854.1.
- CO2 [periplasm] <=> CO2 [cytosol]. CO2 transporter via diffusion (periplasm), spontaneous (no gene).
- ATP [cytosol] + H2O [cytosol] + D-Carnitine [periplasm] => ADP [cytosol] + D-Carnitine [cytosol] + H+ [cytosol] + Phosphate [cytosol]. D-carnitine transport via ABC system (periplasm), encoded by NP_439244.1.
- D-Carnitine [periplasm] + H+ [periplasm] <=> D-Carnitine [cytosol] + H+ [cytosol]. D-carnitine outward transport (H+ antiport), no gene assigned.
- ATP [cytosol] + H2O [cytosol] + Cu2+ [periplasm] => ADP [cytosol] + Cu2+ [cytosol] + H+ [cytosol] + Phosphate [cytosol]. Copper transport via ABC system (periplasm) (EC 3.6.3.4), encoded by NP_439408.1.
- ATP [cytosol] + L-Cysteine [cytosol] + H2O [cytosol] => ADP [cytosol] + H+ [cytosol] + Phosphate [cytosol] + L-Cysteine [periplasm]. L-cysteine export via ABC system (cytoplasm to periplasm) (EC 3.6.3.21), encoded by G_NP_439314_1 and NP_439315.1.
- L-Cysteine [cytosol] => L-Cysteine [periplasm]. L-cysteine export via facilitated transport, encoded by NP_439039.1.
- Dihydroxyacetone [periplasm] <=> Dihydroxyacetone [cytosol]. Dihydroxyacetone transport via facilitated diffusion (periplasm), no gene assigned.
- H+ [periplasm] + D-Lactate [periplasm] <=> H+ [cytosol] + D-Lactate [cytosol]. D-lactate transport via proton symport (periplasm), encoded by NP_439374.1.
- Ethanol [periplasm] <=> Ethanol [cytosol]. Ethanol reversible transport via diffusion (periplasm), spontaneous (no gene).
- Formaldehyde [periplasm] <=> Formaldehyde [cytosol]. Formaldehyde transport via diffusion (periplasm), spontaneous (no gene).
- GTP [cytosol] + H2O [cytosol] + Fe2+ [periplasm] => Fe2+ [cytosol] + GDP [cytosol] + H+ [cytosol] + Phosphate [cytosol]. Iron (II) transport via ABC system (GTP) (periplasm), encoded by NP_438555.1.
- GTP [cytosol] + H2O [cytosol] + Fe3+ [periplasm] => Fe3+ [cytosol] + GDP [cytosol] + H+ [cytosol] + Phosphate [cytosol]. Iron (III) transport via ABC system (GTP) (periplasm), encoded by NP_438555.1.
- ATP [cytosol] + Enterochelin [cytosol] + H2O [cytosol] => ADP [cytosol] + H+ [cytosol] + Phosphate [cytosol] + Enterochelin [periplasm]. Enterochelin transport2 via ABC system periplasm, no gene assigned.
- Phosphoenolpyruvate [cytosol] + D-Fructose [periplasm] => D-Fructose 6-phosphate [cytosol] + Pyruvate [cytosol]. Fructose transport via PEP:Pyr PTS (f6p generating) (periplasm), encoded by G_NP_439855_1 or (G_NP_439854_1 and NP_439855.1).
- Phosphoenolpyruvate [cytosol] + D-Fructose [periplasm] => D-Fructose 1-phosphate [cytosol] + Pyruvate [cytosol]. D-fructose transport via PEP:Pyr PTS (periplasm), encoded by (G_NP_438607_1 and NP_438609.1 and NP_439855.1) or (G_NP_438607_1 and NP_439854.1 and NP_439855.1) or (G_NP_438607_1 and NP_438609.1 and NP_439854.1 and NP_439855.1).
- D-Fructuronate [periplasm] + H+ [periplasm] <=> D-Fructuronate [cytosol] + H+ [cytosol]. D-fructuronate transport via proton symport, reversible (periplasm), encoded by NP_438265.1.
- L-Fucose [periplasm] + H+ [periplasm] <=> L-Fucose [cytosol] + H+ [cytosol]. L-fucose transport via proton symport (periplasm), encoded by NP_438768.1.
- Fumarate [periplasm] + 3 H+ [periplasm] => Fumarate [cytosol] + 3 H+ [cytosol]. Fumarate transport via proton symport (3 H) (periplasm), encoded by NP_438905.1.
- Succinate [cytosol] + Fumarate [periplasm] <=> Fumarate [cytosol] + Succinate [periplasm]. Succinate:fumarate antiporter (periplasm), encoded by NP_438905.1.
- 3 H+ [periplasm] + Succinate [periplasm] => 3 H+ [cytosol] + Succinate [cytosol]. Succintate transport via proton symport (3 H) (periplasm), encoded by NP_438905.1.
- ATP [cytosol] + H2O [cytosol] + Sn-Glycero-3-phosphocholine [periplasm] => ADP [cytosol] + Sn-Glycero-3-phosphocholine [cytosol] + H+ [cytosol] + Phosphate [cytosol]. Sn-glycerol-3-phosphocholine transport via ABC system (periplasm), encoded by NP_438298.1.
- ATP [cytosol] + H2O [cytosol] + Sn-Glycero-3-phosphoethanolamine [periplasm] => ADP [cytosol] + Sn-Glycero-3-phosphoethanolamine [cytosol] + H+ [cytosol] + Phosphate [cytosol]. Sn-glycerol-3-phosphoethanolamine transport via ABC system (periplasm), encoded by NP_438298.1.
- ATP [cytosol] + H2O [cytosol] + Glycerophosphoglycerol [periplasm] => ADP [cytosol] + Glycerophosphoglycerol [cytosol] + H+ [cytosol] + Phosphate [cytosol]. Sn-glycerol-3-phosphoglycerol transport via ABC system (periplasm), encoded by NP_438298.1.
- ATP [cytosol] + H2O [cytosol] + Sn-Glycero-3-phospho-1-inositol [periplasm] => ADP [cytosol] + Sn-Glycero-3-phospho-1-inositol [cytosol] + H+ [cytosol] + Phosphate [cytosol]. Sn-glycerol-3-phosphoethanolamine transport via ABC system (periplasm), encoded by NP_438298.1.
- ATP [cytosol] + H2O [cytosol] + Glycerophosphoserine [periplasm] => ADP [cytosol] + Glycerophosphoserine [cytosol] + H+ [cytosol] + Phosphate [cytosol]. Sn-glycerol-3-phosphoserine transport via ABC system (periplasm), encoded by NP_438298.1.
- ATP [cytosol] + H2O [cytosol] + D-Galactose [periplasm] => ADP [cytosol] + D-Galactose [cytosol] + H+ [cytosol] + Phosphate [cytosol]. D-galactose transport via ABC system (periplasm) (EC 3.6.3.17), encoded by (G_NP_438982_2 and NP_438984.1) or (G_NP_438983_1 and NP_438984.1) or (G_NP_438982_2 and NP_438983.1 and NP_438984.1).
- Phosphoenolpyruvate [cytosol] + Galactitol [periplasm] => Galactitol 1-phosphate [cytosol] + Pyruvate [cytosol]. Galactitol transport via PEP:Pyr PTS (periplasm), encoded by G_NP_439854_1 and NP_439855.1.
- Phosphoenolpyruvate [cytosol] + D-Glucosamine [periplasm] => D-Glucosamine 6-phosphate [cytosol] + Pyruvate [cytosol]. D-glucosamine transport via PEP:Pyr PTS (periplasm), encoded by G_NP_439855_1 or (G_NP_439854_1 and NP_439855.1).
- ATP [cytosol] + H2O [cytosol] + D-Glucose [periplasm] => ADP [cytosol] + D-Glucose [cytosol] + H+ [cytosol] + Phosphate [cytosol]. D-glucose transport via ABC system (periplasm) (EC 3.6.3.17), encoded by (G_NP_438982_2 and NP_438984.1) or (G_NP_438983_1 and NP_438984.1) or (G_NP_438982_2 and NP_438983.1 and NP_438984.1).
- D-Gluconate [periplasm] + H+ [periplasm] <=> D-Gluconate [cytosol] + H+ [cytosol]. D-gluconate transport via proton symport, reversible (periplasm), encoded by G_NP_438265_1 or NP_439176.1.
- Phosphoenolpyruvate [cytosol] + D-Glucose [periplasm] => D-Glucose 6-phosphate [cytosol] + Pyruvate [cytosol]. D-glucose transport via PEP:Pyr PTS (periplasm), encoded by G_NP_439855_1 or (G_NP_439853_1 and NP_439855.1) or (G_NP_439854_1 and NP_439855.1) or (G_NP_439853_1 and NP_439854.1 and NP_439855.1).
- ATP [cytosol] + H2O [cytosol] + L-Glutamine [periplasm] => ADP [cytosol] + L-Glutamine [cytosol] + H+ [cytosol] + Phosphate [cytosol]. L-glutamine transport via ABC system (periplasm) (EC 3.6.3.21), encoded by G_NP_438418_1 or NP_438928.1.
- L-Glutamate [periplasm] + Sodium [periplasm] => L-Glutamate [cytosol] + Sodium [cytosol]. Na+/glutamate symport (periplasm), encoded by NP_439679.1.
- D-Glyceraldehyde [periplasm] <=> D-Glyceraldehyde [cytosol]. Glyceraldehyde facilitated diffusion (periplasm), encoded by NP_438850.1.
- ATP [cytosol] + H2O [cytosol] + Glycine betaine [periplasm] => ADP [cytosol] + Glycine betaine [cytosol] + H+ [cytosol] + Phosphate [cytosol]. Glycine betaine transport via ABC system (periplasm), encoded by NP_439244.1.
- ATP [cytosol] + H2O [cytosol] + Glycerol 2-phosphate [periplasm] => ADP [cytosol] + Glycerol 2-phosphate [cytosol] + H+ [cytosol] + Phosphate [cytosol]. Sn-Glycerol 2-phosphate transport via ABC system (periplasm), encoded by NP_438298.1.
- ATP [cytosol] + H2O [cytosol] + Glycerol 3-phosphate [periplasm] => ADP [cytosol] + Glycerol 3-phosphate [cytosol] + H+ [cytosol] + Phosphate [cytosol]. Sn-Glycerol 3-phosphate transport via ABC system (periplasm) (EC 3.6.3.20), encoded by NP_438298.1.
- Phosphate [cytosol] + Glycerol 3-phosphate [periplasm] => Glycerol 3-phosphate [cytosol] + Phosphate [periplasm]. Glycerol-3-phosphate : phosphate antiporter (periplasm), encoded by NP_438846.1.
- Glycolate [periplasm] + H+ [periplasm] <=> Glycolate [cytosol] + H+ [cytosol]. Glycolate transport via proton symport, reversible (periplasm), encoded by NP_439374.1.
- Glycerol [cytosol] <=> Glycerol [periplasm]. Glycerol transport via channel (periplasm), encoded by G_NP_438850_1 (can also be spontaneous).
- H2O [periplasm] <=> H2O [cytosol]. H2O transport via diffusion (periplasm), spontaneous (no gene).
- Hydrogen sulfide [cytosol] => Hydrogen sulfide [periplasm]. H2s transport (periplasm), spontaneous (no gene).
- H2 [periplasm] <=> H2 [cytosol]. Hydrogen transport diffusion (periplasm), spontaneous (no gene).
- H+ [periplasm] + Hexanoate (n-C6:0) [periplasm] <=> H+ [cytosol] + Hexanoate (n-C6:0) [cytosol]. Hexanoate transport via proton symport, reversible (periplasm), encoded by NP_438931.1.
- ATP [cytosol] + H2O [cytosol] + L-Histidine [periplasm] => ADP [cytosol] + H+ [cytosol] + L-Histidine [cytosol] + Phosphate [cytosol]. L-histidine transport via ABC system (periplasm) (EC 3.6.3.21), encoded by NP_438418.1.
- H+ [periplasm] + L-Isoleucine [periplasm] <=> H+ [cytosol] + L-Isoleucine [cytosol]. L-isoleucine reversible transport via proton symport (periplasm), encoded by NP_438398.1.
- Myo-Inositol [periplasm] + Sodium [periplasm] => Myo-Inositol [cytosol] + Sodium [cytosol]. Na+/myo-inositol symporter (periplasm), encoded by NP_439466.2.
- H+ [periplasm] + Inosine [periplasm] <=> H+ [cytosol] + Inosine [cytosol]. Inosine transport in via proton symport (periplasm), no gene assigned.
- ATP [cytosol] + H2O [cytosol] + KDO(2)-lipid IV(A) [cytosol] => ADP [cytosol] + H+ [cytosol] + Phosphate [cytosol] + KDO(2)-lipid IV(A) [periplasm]. KDO(2)-lipid IV A transport via ABC system (periplasm), encoded by G_NP_438233_1 or NP_439210.1.
- L-alanine-L-glutamate [periplasm] + H+ [periplasm] => L-alanine-L-glutamate [cytosol] + H+ [cytosol]. L-alanyl-L-glutamate transport in via proton symport (periplasm), no gene assigned.
- Lactose [cytosol] + H+ [periplasm] => H+ [cytosol] + Lactose [periplasm]. Lactose transport via proton aniport (periplasm), encoded by NP_438304.1.
- ATP [cytosol] + H2O [cytosol] + L-Leucine [periplasm] => ADP [cytosol] + H+ [cytosol] + L-Leucine [cytosol] + Phosphate [cytosol]. L-leucine transport via ABC system (periplasm), encoded by NP_438418.1.
- H+ [periplasm] + L-Leucine [periplasm] <=> H+ [cytosol] + L-Leucine [cytosol]. L-leucine reversible transport via proton symport (periplasm), encoded by NP_438398.1.
- H+ [periplasm] + L-Lactate [periplasm] <=> H+ [cytosol] + L-Lactate [cytosol]. L-lactate reversible transport via proton symport (periplasm), encoded by NP_439374.1.
- 3 H+ [periplasm] + L-Malate [periplasm] => 3 H+ [cytosol] + L-Malate [cytosol]. Malate transport via proton symport (3 H) (periplasm), encoded by NP_438905.1.
- ATP [cytosol] + H2O [cytosol] + Maltose [periplasm] => ADP [cytosol] + H+ [cytosol] + Maltose [cytosol] + Phosphate [cytosol]. Maltose transport via ABC system (periplasm) (EC 3.6.3.19), encoded by NP_439451.1.
- ATP [cytosol] + H2O [cytosol] + Maltohexaose [periplasm] => ADP [cytosol] + H+ [cytosol] + Maltohexaose [cytosol] + Phosphate [cytosol]. Maltohexaose transport via ABC system (periplasm), encoded by NP_439451.1.
- Phosphoenolpyruvate [cytosol] + Maltose [periplasm] => Maltose 6'-phosphate [cytosol] + Pyruvate [cytosol]. Maltose transport via PEP:Pyr PTS (periplasm), encoded by (G_NP_439853_1 and NP_439855.1) or (G_NP_439853_1 and NP_439854.1 and NP_439855.1).
- ATP [cytosol] + H2O [cytosol] + Maltotriose [periplasm] => ADP [cytosol] + H+ [cytosol] + Maltotriose [cytosol] + Phosphate [cytosol]. Maltotriose transport via ABC system (periplasm) (EC 3.6.3), encoded by NP_439451.1.
- Phosphoenolpyruvate [cytosol] + 2(alpha-D-Mannosyl)-D-glycerate [periplasm] => 2(alpha-D-Mannosyl-6-phosphate)-D-glycerate [cytosol] + Pyruvate [cytosol]. 2-O-alpha-mannosyl-D-glycerate transport via PEP:Pyr PTS (periplasm), encoded by G_NP_439854_1 and NP_439855.1.

Subsystem: Transport, Inner Membrane